A KEGG organism pathway
Organism: Cardiocondyla obscurior (Eukaryotes > Animals > Insects > Hymenoptera)
Genes are placed on KEGG's reference pathway by orthology. The organism may not use every step.
Only part of this genome's gene assignments is listed here. (part 6 of 8)

Further reactions
Adenosine <=> Adenine. Adenosine + Orthophosphate <=> Adenine + alpha-D-Ribose 1-phosphate (R01561, EC 2.4.2.1). Catalysed by purine-nucleoside phosphorylase: 139108710.
AMP <=> Adenine. AMP + Diphosphate <=> Adenine + 5-Phospho-alpha-D-ribose 1-diphosphate (R00190, EC 2.4.2.7). Catalysed by adenine phosphoribosyltransferase: Aprt (139106750).
P1,P4-Bis(5'-adenosyl)tetraphosphate <=> ATP. P1,P4-Bis(5'-adenosyl)tetraphosphate + H2O <=> ATP + AMP (R00184, EC 3.6.1.17). Catalysed by bis(5'-nucleosidyl)-tetraphosphatase: Apf (139106452).
ATP <=> 3',5'-Cyclic AMP. ATP <=> 3',5'-Cyclic AMP + Diphosphate (R00089, EC 4.6.1.1). Catalysed by adenylate cyclase: Acxd; adenylate cyclase 2: Adcy2; adenylate cyclase 3: Ac3; adenylate cyclase 5: 139105155; adenylate cyclase 8: Adcy8; adenylate cyclase 9: Ac13e; adenylate cyclase 10: 139111435.
3',5'-Cyclic AMP <=> AMP. 3',5'-Cyclic AMP + H2O <=> AMP (R00191, EC 3.1.4.17, 3.1.4.53). Catalysed by cAMP-specific phosphodiesterase 4: Dnc (139101236); dual 3',5'-cyclic-AMP and -GMP phosphodiesterase 11: 139105428; calcium/calmodulin-dependent 3',5'-cyclic nucleotide phosphodiesterase: 139101855; cGMP-dependent 3',5'-cyclic phosphodiesterase: 139101682; high affinity cAMP-specific and IBMX-insensitive 3',5'-cyclic phosphodiesterase 8: Pde8 (139105499).
dADP <=> dAMP. ATP + dAMP <=> ADP + dADP (R01547, EC 2.7.4.3). Catalysed by adenylate kinase: Ak2, Ak1; adenylate kinase: Ak6.
dAMP <=> Deoxyadenosine. dAMP + H2O <=> Deoxyadenosine + Orthophosphate (R02088, EC 3.1.3.5, 3.1.3.89). Catalysed by 5'-nucleotidase: Nt5b; 5'-deoxynucleotidase: 139105785; 5'-nucleotidase: 139103647.
Deoxyadenosine <=> Deoxyinosine. Deoxyadenosine + H2O <=> Deoxyinosine + Ammonia (R02556, EC 3.5.4.4). Catalysed by adenosine deaminase CECR1: 139110648.
Deoxyadenosine <=> Adenine. Deoxyadenosine + Orthophosphate <=> Adenine + 2-Deoxy-D-ribose 1-phosphate (R02557, EC 2.4.2.1). Catalysed by purine-nucleoside phosphorylase: 139108710.
dAMP <=> Deoxyadenosine. ATP + Deoxyadenosine <=> ADP + dAMP (R02089, EC 2.7.1.145). Catalysed by deoxynucleoside kinase: Dnk, 139111355.
Sulfite <=> Sulfate. Sulfite + Oxygen + H2O <=> Sulfate + Hydrogen peroxide (R00533, EC 1.8.3.1). Catalysed by sulfite oxidase: Shop (139102014).
Hydrogen sulfide <=> S-Sulfanylglutathione. Hydrogen sulfide + Glutathione + Quinone <=> S-Sulfanylglutathione + Hydroquinone (R11929, EC 1.8.5.8). Catalysed by eukaryotic sulfide quinone oxidoreductase: Sqor (139112077).
S-Sulfanylglutathione <=> Sulfite. S-Sulfanylglutathione + Oxygen + H2O <=> Glutathione + Sulfite (R08678, EC 1.13.11.18). Catalysed by sulfur dioxygenase: 139101803.
Cob(I)yrinate a,c diamide <=> Adenosyl cobyrinate a,c diamide. Cob(I)yrinate a,c diamide + ATP <=> Adenosyl cobyrinate a,c diamide + Triphosphate (R05220, EC 2.5.1.17). Catalysed by cob(I)alamin adenosyltransferase: 139113930.
1-(5'-Phosphoribosyl)-5-amino-4-imidazolecarboxamide <=> 5-Amino-4-imidazolecarboxyamide. 1-(5'-Phosphoribosyl)-5-amino-4-imidazolecarboxamide + Diphosphate <=> 5-Amino-4-imidazolecarboxyamide + 5-Phospho-alpha-D-ribose 1-diphosphate (R04378, EC 2.4.2.7). Catalysed by adenine phosphoribosyltransferase: Aprt.
Hypoxanthine <=> Deoxyinosine. Deoxyinosine + Orthophosphate <=> Hypoxanthine + 2-Deoxy-D-ribose 1-phosphate (R02748, EC 2.4.2.1). Catalysed by purine-nucleoside phosphorylase: 139108710.
IMP <=> GMP. IMP + Ammonia + NADP+ <=> GMP + NADPH + H+ (R01134, EC 1.7.1.7). Catalysed by GMP reductase: 139109463.
Dimethylallyl diphosphate <=> tRNA containing 6-isopentenyladenosine. Dimethylallyl diphosphate + tRNA adenine <=> Diphosphate + tRNA containing 6-isopentenyladenosine (R01122, EC 2.5.1.75). Catalysed by tRNA dimethylallyltransferase: 139109355.
3-Methyl-2-oxobutanoic acid <=> [Dihydrolipoyllysine-residue (2-methylpropanoyl)transferase] S-(2-methylpropanoyl)dihydrolipoyllysine. 3-Methyl-2-oxobutanoic acid + Enzyme N6-(lipoyl)lysine <=> [Dihydrolipoyllysine-residue (2-methylpropanoyl)transferase] S-(2-methylpropanoyl)dihydrolipoyllysine + CO2 (R01701, EC 1.2.4.4). Catalysed by 2-oxoisovalerate dehydrogenase E1 component subunit alpha: Bckdha; 2-oxoisovalerate dehydrogenase E1 component subunit beta: Bckdhb.
2-Oxobutanoate <=> 2-(alpha-Hydroxypropyl)thiamine diphosphate. 2-Oxobutanoate + Thiamin diphosphate <=> 2-(alpha-Hydroxypropyl)thiamine diphosphate + CO2 (R10996, EC 1.2.4.4). Catalysed by 2-oxoisovalerate dehydrogenase E1 component subunit alpha: Bckdha; 2-oxoisovalerate dehydrogenase E1 component subunit beta: Bckdhb.
2-(alpha-Hydroxypropyl)thiamine diphosphate <=> Enzyme N6-(S-propyldihydrolipoyl)lysine. 2-(alpha-Hydroxypropyl)thiamine diphosphate + Enzyme N6-(lipoyl)lysine <=> Enzyme N6-(S-propyldihydrolipoyl)lysine + Thiamin diphosphate (R10997, EC 1.2.4.4). Catalysed by 2-oxoisovalerate dehydrogenase E1 component subunit alpha: Bckdha; 2-oxoisovalerate dehydrogenase E1 component subunit beta: Bckdhb.
(S)-3-Methyl-2-oxopentanoic acid <=> [Dihydrolipoyllysine-residue (2-methylpropanoyl)transferase] S-(2-methylbutanoyl)dihydrolipoyllysine. (S)-3-Methyl-2-oxopentanoic acid + Enzyme N6-(lipoyl)lysine <=> [Dihydrolipoyllysine-residue (2-methylpropanoyl)transferase] S-(2-methylbutanoyl)dihydrolipoyllysine + CO2 (R04225, EC 1.2.4.4). Catalysed by 2-oxoisovalerate dehydrogenase E1 component subunit alpha: Bckdha; 2-oxoisovalerate dehydrogenase E1 component subunit beta: Bckdhb.
(S)-2-Methylbutanoyl-CoA <=> [Dihydrolipoyllysine-residue (2-methylpropanoyl)transferase] S-(2-methylbutanoyl)dihydrolipoyllysine. (S)-2-Methylbutanoyl-CoA + Enzyme N6-(dihydrolipoyl)lysine <=> CoA + [Dihydrolipoyllysine-residue (2-methylpropanoyl)transferase] S-(2-methylbutanoyl)dihydrolipoyllysine (R03174, EC 2.3.1.168). Catalysed by 2-oxoisovalerate dehydrogenase E2 component (dihydrolipoyl transacylase): Dbct.
D-Fructose <=> D-Fructose 6-phosphate. ATP + D-Fructose <=> ADP + D-Fructose 6-phosphate (R00760, EC 2.7.1.1). Catalysed by hexokinase: 139107871, Hex-a.
D-Fructose <=> D-Fructose 1-phosphate. ATP + D-Fructose <=> ADP + D-Fructose 1-phosphate (R00866, EC 2.7.1.3). Catalysed by ketohexokinase: 139107919.
D-Fructose 1-phosphate <=> Glycerone phosphate. D-Fructose 1-phosphate <=> Glycerone phosphate + D-Glyceraldehyde (R02568, EC 4.1.2.13). Catalysed by fructose-bisphosphate aldolase, class I: Ald1.
alpha-D-Glucose <=> beta-D-Glucose (R01602, EC 5.1.3.3). Catalysed by aldose 1-epimerase: 139101722.
beta-D-Glucose <=> beta-D-Glucose 6-phosphate. ATP + beta-D-Glucose <=> ADP + beta-D-Glucose 6-phosphate (R01600, EC 2.7.1.1). Catalysed by hexokinase: 139107871, Hex-a.
beta-D-Glucose <=> beta-D-Glucose 6-phosphate. beta-D-Glucose + ADP <=> beta-D-Glucose 6-phosphate + AMP (R09086, EC 2.7.1.147). Catalysed by ADP-dependent glucokinase: 139111619.
CMP <=> Cytidine. CMP + H2O <=> Cytidine + Orthophosphate (R00511, EC 3.1.3.5). Catalysed by 5'-nucleotidase: Nt5b; 5'-nucleotidase: 139103647.
Cytidine <=> Uridine. Cytidine + H2O <=> Uridine + Ammonia (R01878, EC 3.5.4.5). Catalysed by cytidine deaminase: 139103890.
Uracil <=> Pseudouridine 5'-phosphate. Uracil + D-Ribose 5-phosphate <=> Pseudouridine 5'-phosphate + H2O (R01055, EC 4.2.1.70). Catalysed by pseudouridylate synthase / pseudouridine kinase: 139110183.
CMP <=> Cytidine. ATP + Cytidine <=> ADP + CMP (R00513, EC 2.7.1.48). Catalysed by uridine kinase: 139102959, Uck (139105395).
CMP <=> Cytidine. UTP + Cytidine <=> UDP + CMP (R00516). Catalysed by uridine kinase: 139102959, Uck.
CMP <=> Cytidine. GTP + Cytidine <=> GDP + CMP (R00517, EC 2.7.1.48). Catalysed by uridine kinase: 139102959, Uck.
CMP <=> Cytidine. dATP + Cytidine <=> dADP + CMP (R01548). Catalysed by uridine kinase: 139102959, Uck.
CMP <=> Cytidine. dGTP + Cytidine <=> dGDP + CMP (R02091). Catalysed by uridine kinase: 139102959, Uck.
CMP <=> Cytidine. dCTP + Cytidine <=> dCDP + CMP (R02371). Catalysed by uridine kinase: 139102959, Uck.
CMP <=> Cytidine. dUTP + Cytidine <=> dUDP + CMP (R02372). Catalysed by uridine kinase: 139102959, Uck.
CDP <=> CMP. ATP + CMP <=> ADP + CDP (R00512, EC 2.7.4.14). Catalysed by UMP-CMP kinase: Dak1.
dUDP <=> dUMP. ATP + dUMP <=> ADP + dUDP (R02098, EC 2.7.4.9). Catalysed by dTMP kinase: 139108719.
dUMP <=> dCMP. dCMP + H2O <=> dUMP + Ammonia (R01663, EC 3.5.4.12). Catalysed by dCMP deaminase: 139102297.
D-Proline <=> 1-Pyrroline-2-carboxylate. D-Proline + Oxygen <=> 1-Pyrroline-2-carboxylate + Hydrogen peroxide (R02894, EC 1.4.3.3). Catalysed by D-amino-acid oxidase: 139113915.
L-Serine <=> L-Cysteine. L-Serine + Hydrogen sulfide <=> L-Cysteine + H2O (R00891, EC 4.2.1.22). Catalysed by cystathionine beta-synthase: Cbs.
L-Serine <=> 5,10-Methylenetetrahydromethanopterin. L-Serine + 5,6,7,8-Tetrahydromethanopterin <=> 5,10-Methylenetetrahydromethanopterin + Glycine + H2O (R09099, EC 2.1.2.1). Catalysed by glycine hydroxymethyltransferase: Shmt.
UDP-N-acetyl-alpha-D-glucosamine <=> Chitin. UDP-N-acetyl-alpha-D-glucosamine + Chitin <=> UDP + Chitin (R02335, EC 2.4.1.16). Catalysed by chitin synthase: 139104376, Kkv (139104443).
Chitobiose <=> N-Acetyl-D-glucosamine. Chitobiose + H2O <=> 2 N-Acetyl-D-glucosamine (R00022, EC 3.2.1.52). Catalysed by hexosaminidase: 139101517, Hexo1.
Uroporphyrinogen I <=> Coproporphyrinogen I. Uroporphyrinogen I <=> Coproporphyrinogen I + 4 CO2 (R04972, EC 4.1.1.37). Catalysed by uroporphyrinogen decarboxylase: Urod.
Heme <=> Cytochrome c. Cytochrome c <=> Apocytochrome c + Heme (R02480, EC 4.4.1.17). Catalysed by cytochrome c heme-lyase: Cchl (139109835).
Heme <=> Heme O. Heme + H2O + trans,trans-Farnesyl diphosphate <=> Heme O + Diphosphate (R07411, EC 2.5.1.141). Catalysed by heme o synthase: Cox10 (139102878).
Heme O <=> Heme A. Heme O + H2O + 2 Acceptor <=> Heme A + 2 Reduced acceptor (R07412, EC 1.17.99.9). Catalysed by heme a synthase: 139104101.
L-Proline <=> Hydroxyproline. L-Proline + 2-Oxoglutarate + Oxygen <=> Hydroxyproline + Succinate + CO2 (R01252, EC 1.14.11.2). Catalysed by prolyl 4-hydroxylase: 139113856.
Hydroxyproline <=> L-1-Pyrroline-3-hydroxy-5-carboxylate. Hydroxyproline + NAD+ <=> L-1-Pyrroline-3-hydroxy-5-carboxylate + NADH + H+ (R03291, EC 1.5.1.2). Catalysed by pyrroline-5-carboxylate reductase: P5cr, 139113867.
Hydroxyproline <=> L-1-Pyrroline-3-hydroxy-5-carboxylate. Hydroxyproline + NADP+ <=> L-1-Pyrroline-3-hydroxy-5-carboxylate + NADPH + H+ (R03293, EC 1.5.1.2). Catalysed by pyrroline-5-carboxylate reductase: P5cr, 139113867.
alpha-D-Ribose 1-phosphate <=> D-Ribose 5-phosphate (R01057, EC 5.4.2.2, 5.4.2.7). Catalysed by phosphoglucomutase: Pgm1; phosphoglucomutase / phosphopentomutase: Pgm2a.
UMP <=> Uridine. UMP + H2O <=> Uridine + Orthophosphate (R00963, EC 3.1.3.5). Catalysed by 5'-nucleotidase: Nt5b; 5'-nucleotidase: 139103647.
UMP <=> Uridine. UTP + Uridine <=> UDP + UMP (R00967). Catalysed by uridine kinase: 139102959, Uck.
UMP <=> Uridine. GTP + Uridine <=> GDP + UMP (R00968, EC 2.7.1.48). Catalysed by uridine kinase: 139102959, Uck.
UMP <=> Uridine. ITP + Uridine <=> IDP + UMP (R00970). Catalysed by uridine kinase: 139102959, Uck.
UMP <=> Uridine. dGTP + Uridine <=> dGDP + UMP (R01880). Catalysed by uridine kinase: 139102959, Uck.
UMP <=> Uridine. dTTP + Uridine <=> dTDP + UMP (R02097). Catalysed by uridine kinase: 139102959, Uck.
UMP <=> Uridine. dCTP + Uridine <=> dCDP + UMP (R02327). Catalysed by uridine kinase: 139102959, Uck.
UMP <=> Uridine. dUTP + Uridine <=> dUDP + UMP (R02332). Catalysed by uridine kinase: 139102959, Uck.
Riboflavin <=> FMN. FMN + H2O <=> Riboflavin + Orthophosphate (R00548, EC 3.1.3.2). Catalysed by low molecular weight phosphotyrosine protein phosphatase: 139106570.
Thiamin diphosphate <=> Thiamin monophosphate. Thiamin diphosphate + H2O <=> Thiamin monophosphate + Orthophosphate (R00615, EC 3.6.1.15). Catalysed by nucleoside-triphosphatase: 139113877.
Thiamin diphosphate <=> Thiamin triphosphate. Thiamin diphosphate + ADP <=> Thiamin triphosphate + AMP (R11319, EC 2.7.4.3). Catalysed by adenylate kinase: Ak2, Ak1.
1-Phosphatidyl-D-myo-inositol <=> Inositol 1-phosphate. 1-Phosphatidyl-D-myo-inositol + H2O <=> Inositol 1-phosphate + 1,2-Diacyl-sn-glycerol (R03332, EC 3.1.4.11). Catalysed by phosphatidylinositol phospholipase C, gamma-1: Sl; phosphatidylinositol phospholipase C, epsilon: 139104650.
Inositol 1-phosphate <=> myo-Inositol. Inositol 1-phosphate + H2O <=> myo-Inositol + Orthophosphate (R01185, EC 3.1.3.25). Catalysed by myo-inositol-1(or 4)-monophosphatase: 139106997.
myo-Inositol <=> 2,4,6/3,5-Pentahydroxycyclohexanone. myo-Inositol + NAD+ <=> 2,4,6/3,5-Pentahydroxycyclohexanone + NADH + H+ (R01183, EC 1.1.1.18). Catalysed by myo-inositol 2-dehydrogenase / D-chiro-inositol 1-dehydrogenase: 139106839.
myo-Inositol + CDP-diacylglycerol <=> 1-Phosphatidyl-D-myo-inositol. CDP-diacylglycerol + myo-Inositol <=> CMP + 1-Phosphatidyl-D-myo-inositol (R01802, EC 2.7.8.11). Catalysed by CDP-diacylglycerol--inositol 3-phosphatidyltransferase: Pis (139104467).
1-Phosphatidyl-D-myo-inositol <=> 1-Phosphatidyl-1D-myo-inositol 3-phosphate. ATP + 1-Phosphatidyl-D-myo-inositol <=> ADP + 1-Phosphatidyl-1D-myo-inositol 3-phosphate (R03362, EC 2.7.1.137, 2.7.1.154). Catalysed by phosphatidylinositol 3-kinase: Pi3k59f (139106826); phosphatidylinositol-4-phosphate 3-kinase: Pi3k68d (139109384).
1-Phosphatidyl-D-myo-inositol <=> 1-Phosphatidyl-1D-myo-inositol 3-phosphate. 1-Phosphatidyl-1D-myo-inositol 3-phosphate + H2O <=> 1-Phosphatidyl-D-myo-inositol + Orthophosphate (R03363, EC 3.1.3.67). Catalysed by phosphatidylinositol-3,4,5-trisphosphate 3-phosphatase and dual-specificity protein phosphatase PTEN: Pten (139107104).
1-Phosphatidyl-D-myo-inositol <=> 1-Phosphatidyl-1D-myo-inositol 4-phosphate. 1-Phosphatidyl-1D-myo-inositol 4-phosphate + H2O <=> 1-Phosphatidyl-D-myo-inositol + Orthophosphate (R11680, EC 3.1.3.-). Catalysed by phosphatidylinositol 4-phosphatase: Sac1 (139102836); phosphatidylinositol 4-phosphatase: Sp3 (139113199).
1-Phosphatidyl-1D-myo-inositol 4-phosphate <=> 1-Phosphatidyl-D-myo-inositol 4,5-bisphosphate. 1-Phosphatidyl-D-myo-inositol 4,5-bisphosphate + H2O <=> 1-Phosphatidyl-1D-myo-inositol 4-phosphate + Orthophosphate (R04404, EC 3.1.3.36). Catalysed by inositol polyphosphate 5-phosphatase INPP5B/F: Ocrl (139102439); inositol polyphosphate 5-phosphatase INPP5E: Inpp5e (139109221); synaptojanin: Synj (139108595).
1-Phosphatidyl-1D-myo-inositol 4-phosphate <=> 1-Phosphatidyl-1D-myo-inositol 3,4-bisphosphate. ATP + 1-Phosphatidyl-1D-myo-inositol 4-phosphate <=> ADP + 1-Phosphatidyl-1D-myo-inositol 3,4-bisphosphate (R05795, EC 2.7.1.154). Catalysed by phosphatidylinositol-4-phosphate 3-kinase: Pi3k68d.
(GlcN)1 (Ino(acyl)-P)1 (Man)3 (EtN)1 (P)1 <=> (GlcN)1 (Ino(acyl)-P)1 (Man)4 (EtN)1 (P)1. Dolichyl phosphate D-mannose + G00149 <=> Dolichyl phosphate + G00140 (R07129, EC 2.4.1.-). Catalysed by GPI mannosyltransferase 4: Pig-z (139103983).
(GlcN)1 (Ino(acyl)-P)1 (Man)4 (EtN)1 (P)1 <=> (GlcN)1 (Ino(acyl)-P)1 (Man)4 (EtN)2 (P)2. Phosphatidylethanolamine + G00140 <=> 1,2-Diacyl-sn-glycerol + G00141 (R05923, EC 2.7.-.-). Catalysed by GPI ethanolamine phosphate transferase 2/3 subunit F: Pig-f; GPI ethanolamine phosphate transferase 3 subunit O: Pig-o.
(GlcN)1 (Ino(acyl)-P)1 (Man)4 (EtN)2 (P)2 <=> (GlcN)1 (Ino(acyl)-P)1 (Man)4 (EtN)3 (P)3. Phosphatidylethanolamine + G00141 <=> 1,2-Diacyl-sn-glycerol + G00151 (R05924, EC 2.7.-.-). Catalysed by GPI ethanolamine phosphate transferase 2/3 subunit F: Pig-f; ethanolamine phosphate transferase 2 subunit G: Pig-g.
2-Polyprenyl-6-methoxyphenol <=> 2-Polyprenyl-6-methoxy-1,4-benzoquinone. 2-Polyprenyl-6-methoxyphenol + Oxygen <=> 2-Polyprenyl-6-methoxy-1,4-benzoquinone + H2O (R08773, EC 1.14.13.-). Catalysed by 4-hydroxy-3-polyprenylbenzoate 5-hydroxylase / 2-methoxy-6-polyprenylphenol 4-hydroxylase: Coq6.
2-Polyprenyl-6-methoxy-1,4-benzoquinone <=> 2-Polyprenyl-3-methyl-6-methoxy-1,4-benzoquinone. 2-Polyprenyl-6-methoxy-1,4-benzoquinone + S-Adenosyl-L-methionine <=> 2-Polyprenyl-3-methyl-6-methoxy-1,4-benzoquinone + S-Adenosyl-L-homocysteine (R08774). Catalysed by 2-methoxy-6-polyprenyl-1,4-benzoquinol methylase: Coq5.
Sucrose <=> D-Glucose + D-Fructose. Sucrose + H2O <=> D-Fructose + D-Glucose (R00801, EC 3.2.1.20). Catalysed by alpha-glucosidase: Hbg3 (139101856), Hbg2 (139113362); lysosomal alpha-glucosidase: 139104596.
alpha,alpha-Trehalose <=> D-Glucose. alpha,alpha-Trehalose + H2O <=> 2 D-Glucose (R00010, EC 3.2.1.28). Catalysed by alpha,alpha-trehalase: 139107035.
UDP-glucose <=> alpha,alpha'-Trehalose 6-phosphate. UDP-glucose + alpha-D-Glucose 6-phosphate <=> UDP + alpha,alpha'-Trehalose 6-phosphate (R02737, EC 2.4.1.15). Catalysed by trehalose 6-phosphate synthase/phosphatase: Tps1 (139104095).
alpha,alpha'-Trehalose 6-phosphate <=> alpha,alpha-Trehalose. alpha,alpha'-Trehalose 6-phosphate + H2O <=> alpha,alpha-Trehalose + Orthophosphate (R02778, EC 3.1.3.12). Catalysed by trehalose 6-phosphate synthase/phosphatase: Tps1.
Cellulose <=> Cellodextrin. Cellulose + H2O <=> Cellulose + Cellodextrin (R11307, EC 3.2.1.4). Catalysed by endoglucanase: 139112091.
Cellodextrin <=> Cellobiose (R11308, EC 3.2.1.4). Catalysed by endoglucanase: 139112091.
UDP-glucuronate <=> D-Glucuronate. UDP-glucuronate + H2O <=> UDP + D-Glucuronate (R08615, EC 2.4.1.17). Catalysed by glucuronosyltransferase: 139101626, 139102398, 139104316, 139111804, 139113266, 139113777.
D-Glucuronolactone <=> D-Glucarate. D-Glucuronolactone + NAD+ + 2 H2O <=> D-Glucarate + NADH + H+ (R02957, EC 1.2.1.3). Catalysed by aldehyde dehydrogenase (NAD+): 139103531, Aldh; aldehyde dehydrogenase family 7 member A1: Aldh7a1.
L-Arabitol <=> L-Arabinose. L-Arabitol + NAD+ <=> L-Arabinose + NADH + H+ (R01758, EC 1.1.1.21). Catalysed by aldehyde reductase: 139110737.
L-Arabitol <=> L-Arabinose. L-Arabitol + NADP+ <=> L-Arabinose + NADPH + H+ (R01759, EC 1.1.1.21). Catalysed by aldehyde reductase: 139110737.
(GlcNAc)3 (Man)3 (Asn)1 <=> (GlcNAc)3 (LFuc)1 (Man)3 (Asn)1. GDP-L-fucose + G00014 <=> GDP + G10770 (R09319, EC 2.4.1.68). Catalysed by glycoprotein 6-alpha-L-fucosyltransferase: Fuct6.
(Gal)1 (GlcNAc)3 (LFuc)1 (Man)3 (Asn)1 <=> (Gal)1 (GlcNAc)2 (LFuc)1 (Man)3 (Asn)1. G13057 + H2O <=> N-Acetyl-D-glucosamine + G13058 (R09323, EC 3.2.1.52). Catalysed by hexosaminidase: 139108323.
(GlcNAc)3 (LFuc)1 (Man)3 (Asn)1 <=> (GlcNAc)3 (LFuc)2 (Man)3. GDP-L-fucose + G10770 <=> GDP + G05477 (R11318, EC 2.4.1.214). Catalysed by glycoprotein 3-alpha-L-fucosyltransferase: Fucta (139101690).
(GlcNAc)3 (LFuc)2 (Man)3 <=> (GlcNAc)2 (LFuc)2 (Man)3 (Asn)1. G05477 + H2O <=> G10920 + N-Acetyl-D-glucosamine (R11317, EC 3.2.1.52). Catalysed by beta-hexosaminidase Fdl: Fdl (139106318).
(GlcNAc)4 (Man)3 (Xyl)1 (Asn)1 <=> (GlcNAc)4 (LFuc)1 (Man)3 (Xyl)1 (Asn)1. GDP-L-fucose + G00179 <=> GDP + G13056 (R09318, EC 2.4.1.214). Catalysed by glycoprotein 3-alpha-L-fucosyltransferase: Fucta.
Indole-3-acetaldehyde <=> Indole-3-acetate. Indole-3-acetaldehyde + NAD+ + H2O <=> Indole-3-acetate + NADH + H+ (R02678, EC 1.2.1.3). Catalysed by aldehyde dehydrogenase (NAD+): 139103531, Aldh; aldehyde dehydrogenase family 7 member A1: Aldh7a1.
Formylanthranilate <=> Anthranilate. Formylanthranilate + H2O <=> Formate + Anthranilate (R00988, EC 3.5.1.9). Catalysed by arylformamidase: Kfase.
L-Kynurenine <=> 4-(2-Aminophenyl)-2,4-dioxobutanoate. L-Kynurenine + 2-Oxoglutarate <=> 4-(2-Aminophenyl)-2,4-dioxobutanoate + L-Glutamate (R01956, EC 2.6.1.7). Catalysed by kynurenine---oxoglutarate transaminase / cysteine-S-conjugate beta-lyase / glutamine---phenylpyruvate transaminase: Kyat; kynurenine/2-aminoadipate aminotransferase: 139106249, 139113215.
3-Hydroxyanthranilate <=> Cinnavalininate. 2 3-Hydroxyanthranilate + 4 Oxygen <=> Cinnavalininate + 2 Superoxide + 2 Hydrogen peroxide + 2 H+ (R02670, EC 1.11.1.6). Catalysed by catalase: Cat.
Nicotinate D-ribonucleotide <=> Nicotinate. Nicotinate D-ribonucleotide + Diphosphate + ADP + Orthophosphate <=> Nicotinate + 5-Phospho-alpha-D-ribose 1-diphosphate + ATP + H2O + H+ (R01724, EC 6.3.4.21). Catalysed by nicotinate phosphoribosyltransferase: Naprt (139109037).
Nicotinate D-ribonucleotide <=> Nicotinate D-ribonucleoside. Nicotinate D-ribonucleotide + H2O <=> Nicotinate D-ribonucleoside + Orthophosphate (R03346, EC 3.1.3.5). Catalysed by 5'-nucleotidase: Nt5b; 5'-nucleotidase: 139103647.
Nicotinate D-ribonucleoside <=> Nicotinate. Nicotinate D-ribonucleoside + Orthophosphate <=> Nicotinate + alpha-D-Ribose 1-phosphate + H+ (R02295, EC 2.4.2.1). Catalysed by purine-nucleoside phosphorylase: 139108710.
Nicotinate D-ribonucleotide <=> Nicotinate D-ribonucleoside. Nicotinate D-ribonucleotide + ADP <=> Nicotinate D-ribonucleoside + ATP (R03347, EC 2.7.1.173). Catalysed by nicotinamide/nicotinate riboside kinase: Nrk1 (139106023).
NAD+ <=> Nicotinamide. NAD+ + H2O <=> Nicotinamide + ADP-ribose (R00102, EC 3.2.2.6). Catalysed by NAD(+) hydrolase SARM1: Sarm (139111398).
NAD+ <=> Nicotinamide. NAD+ + Histone N6-acetyl-L-lysine + H2O <=> Nicotinamide + Histone-L-lysine + O-Acetyl-ADP-ribose + H+ (R10633, EC 2.3.1.286). Catalysed by NAD-dependent protein deacetylase sirtuin 1: Sirt1 (139103288); NAD-dependent protein deacetylase sirtuin 2: Sirt2 (139110726); NAD-dependent protein deacetylase/lipoamidase sirtuin 4: Sirt4 (139101377); NAD-dependent protein deacetylase sirtuin 5: 139112444; NAD-dependent protein deacetylase sirtuin 6: Sirt6 (139102100); NAD-dependent protein deacetylase sirtuin 7: Sirt7 (139109561).
NAD+ <=> Nicotinamide. NAD+ + Protein N6-acetyl-L-lysine + H2O <=> Nicotinamide + Protein lysine + O-Acetyl-ADP-ribose + H+ (R10634, EC 2.3.1.286). Catalysed by NAD-dependent protein deacetylase sirtuin 1: Sirt1; NAD-dependent protein deacetylase sirtuin 2: Sirt2; NAD-dependent protein deacetylase/lipoamidase sirtuin 4: Sirt4; NAD-dependent protein deacetylase sirtuin 5: 139112444; NAD-dependent protein deacetylase sirtuin 6: Sirt6; NAD-dependent protein deacetylase sirtuin 7: Sirt7.
dGDP <=> dGMP. ATP + dGMP <=> ADP + dGDP (R02090, EC 2.7.4.8). Catalysed by guanylate kinase: 139108634.
dCDP <=> dCMP. ATP + dCMP <=> ADP + dCDP (R01665, EC 2.7.4.14). Catalysed by UMP-CMP kinase: Dak1.
Links Enzyme N6-(lipoyl)lysine + 4-Methyl-2-oxopentanoate and [Dihydrolipoyllysine-residue (2-methylpropanoyl)transferase] S-(3-methylbutanoyl)dihydrolipoyllysine. 4-Methyl-2-oxopentanoate + Enzyme N6-(lipoyl)lysine <=> [Dihydrolipoyllysine-residue (2-methylpropanoyl)transferase] S-(3-methylbutanoyl)dihydrolipoyllysine + CO2 (R01702, EC 1.2.4.4). Catalysed by 2-oxoisovalerate dehydrogenase E1 component subunit alpha: Bckdha; 2-oxoisovalerate dehydrogenase E1 component subunit beta: Bckdhb.
L-Arginine <=> N(omega)-Hydroxyarginine. L-Arginine + Oxygen + NADPH + H+ <=> N(omega)-Hydroxyarginine + NADP+ + H2O (R00558, EC 1.14.13.39). Catalysed by nitric-oxide synthase, brain: Nos (139112025).
N(omega)-Hydroxyarginine <=> Nitric oxide. NADPH + 2 N(omega)-Hydroxyarginine + 2 Oxygen + H+ <=> NADP+ + 2 Nitric oxide + 2 L-Citrulline + 2 H2O (R00111, EC 1.14.13.39). Catalysed by nitric-oxide synthase, brain: Nos.
4-Aminobutanoate <=> Homocarnosine. Homocarnosine + H2O <=> 4-Aminobutanoate + L-Histidine (R01992, EC 3.4.13.18). Catalysed by cytosolic nonspecific dipeptidase: Cndp2.
D-Arginine <=> 5-Guanidino-2-oxopentanoate. D-Arginine + H2O + Oxygen <=> 5-Guanidino-2-oxopentanoate + Ammonia + Hydrogen peroxide (R02923, EC 1.4.3.3). Catalysed by D-amino-acid oxidase: 139113915.
L-Citrulline <=> L-Arginine. 2 L-Arginine + 4 Oxygen + 3 NADPH + 3 H+ <=> 2 Nitric oxide + 2 L-Citrulline + 3 NADP+ + 4 H2O (R00557, EC 1.14.13.39). Catalysed by nitric-oxide synthase, brain: Nos.
Pyridoxamine phosphate <=> Pyridoxamine. ATP + Pyridoxamine <=> ADP + Pyridoxamine phosphate (R02493, EC 2.7.1.35). Catalysed by pyridoxine kinase: Pdxk.
Pyridoxamine phosphate <=> Pyridoxamine. Pyridoxamine + Orthophosphate <=> Pyridoxamine phosphate + H2O (R02494, EC 3.1.3.74). Catalysed by pyridoxal phosphate phosphatase PHOSPHO2: 139103801.
Androsterone <=> Androsterone glucuronide. Androsterone + UDP-glucuronate <=> Androsterone glucuronide + UDP (R02478, EC 2.4.1.17). Catalysed by glucuronosyltransferase: 139101626, 139102398, 139104316, 139111804, 139113266, 139113777.
Estrone <=> Estradiol-17beta. Estradiol-17beta + NAD+ <=> Estrone + NADH + H+ (R02352, EC 1.1.1.62). Catalysed by 17beta-estradiol 17-dehydrogenase / very-long-chain 3-oxoacyl-CoA reductase: 139102842; 17beta-estradiol 17-dehydrogenase / 3alpha(17beta)-hydroxysteroid dehydrogenase (NAD+) / 3-oxoacyl-[acyl-carrier protein] reductase alpha subunit: 139109233.
Estriol <=> 16alpha-Hydroxyestrone. Estriol + NAD+ <=> 16alpha-Hydroxyestrone + NADH + H+ (R04681, EC 1.1.1.62). Catalysed by 17beta-estradiol 17-dehydrogenase / very-long-chain 3-oxoacyl-CoA reductase: 139102842; 17beta-estradiol 17-dehydrogenase / 3alpha(17beta)-hydroxysteroid dehydrogenase (NAD+) / 3-oxoacyl-[acyl-carrier protein] reductase alpha subunit: 139109233.
Estriol <=> 16alpha-Hydroxyestrone. Estriol + NADP+ <=> 16alpha-Hydroxyestrone + NADPH + H+ (R04682, EC 1.1.1.62). Catalysed by 17beta-estradiol 17-dehydrogenase / very-long-chain 3-oxoacyl-CoA reductase: 139102842; 17beta-estradiol 17-dehydrogenase / 3alpha(17beta)-hydroxysteroid dehydrogenase (NAD+) / 3-oxoacyl-[acyl-carrier protein] reductase alpha subunit: 139109233.
Estrone <=> Estradiol-17beta. Estradiol-17beta + NADP+ <=> Estrone + NADPH + H+ (R02353, EC 1.1.1.62). Catalysed by 17beta-estradiol 17-dehydrogenase / very-long-chain 3-oxoacyl-CoA reductase: 139102842; 17beta-estradiol 17-dehydrogenase / 3alpha(17beta)-hydroxysteroid dehydrogenase (NAD+) / 3-oxoacyl-[acyl-carrier protein] reductase alpha subunit: 139109233.
Thymidine <=> dTMP. ATP + Thymidine <=> ADP + dTMP (R01567, EC 2.7.1.145). Catalysed by deoxynucleoside kinase: Dnk, 139111355.
Thymidine <=> dTMP. dTMP + H2O <=> Thymidine + Orthophosphate (R01569, EC 3.1.3.5, 3.1.3.89). Catalysed by 5'-nucleotidase: Nt5b; 5'-deoxynucleotidase: 139105785; 5'-nucleotidase: 139103647.
Biotin <=> Biotinyl-5'-AMP. ATP + Biotin <=> Diphosphate + Biotinyl-5'-AMP (R01074, EC 6.3.4.10, 6.3.4.11, 6.3.4.15, 6.3.4.9). Catalysed by biotin---protein ligase: Hcs (139104873).
Biotinyl-5'-AMP <=> Holo-[carboxylase]. Biotinyl-5'-AMP + Apo-[carboxylase] <=> AMP + Holo-[carboxylase] (R05145, EC 6.3.4.10, 6.3.4.11, 6.3.4.15, 6.3.4.9). Catalysed by biotin---protein ligase: Hcs.
HCO3- <=> CO2. HCO3- + H+ <=> CO2 + H2O (R10092, EC 4.2.1.1). Catalysed by carbonic anhydrase: Cahbeta (139112111).
Maltose <=> D-Glucose. Maltose + H2O <=> 2 D-Glucose (R00028, EC 3.2.1.20). Catalysed by alpha-glucosidase: Hbg3, Hbg2; lysosomal alpha-glucosidase: 139104596.
S-Adenosyl-L-homocysteine <=> S-Adenosyl-L-methionine. S-Adenosyl-L-methionine + Glycine <=> S-Adenosyl-L-homocysteine + Sarcosine (R00367, EC 2.1.1.20). Catalysed by glycine N-methyltransferase: Gnmt (139106443).
6-Pyruvoyltetrahydropterin <=> 6-Lactoyl-5,6,7,8-tetrahydropterin. 6-Lactoyl-5,6,7,8-tetrahydropterin + NADP+ <=> 6-Pyruvoyltetrahydropterin + NADPH + H+ (R04285, EC 1.1.1.184, 1.1.1.21). Catalysed by aldehyde reductase: 139110737; carbonyl reductase 1: 139104955.
6-Lactoyl-5,6,7,8-tetrahydropterin <=> Tetrahydrobiopterin. Tetrahydrobiopterin + NADP+ <=> 6-Lactoyl-5,6,7,8-tetrahydropterin + NADPH + H+ (R01813, EC 1.1.1.153). Catalysed by sepiapterin reductase: Sptr.
Tetrahydrobiopterin <=> Dihydrobiopterin. Dihydrobiopterin + NADH + H+ <=> Tetrahydrobiopterin + NAD+ (R01793, EC 1.5.1.34). Catalysed by dihydropteridine reductase: Dhpr (139104785).
7,8-Dihydrobiopterin <=> Sepiapterin. 7,8-Dihydrobiopterin + NADP+ <=> Sepiapterin + NADPH + H+ (R02975, EC 1.1.1.153, 1.1.1.184). Catalysed by sepiapterin reductase: Sptr; carbonyl reductase 1: 139104955.
Tetrahydrobiopterin <=> Dihydrobiopterin. Dihydrobiopterin + NADPH + H+ <=> Tetrahydrobiopterin + NADP+ (R01794, EC 1.5.1.34). Catalysed by dihydropteridine reductase: Dhpr.
Tetrahydrobiopterin <=> 4a-Hydroxytetrahydrobiopterin. L-Phenylalanine + Tetrahydrobiopterin + Oxygen <=> L-Tyrosine + 4a-Hydroxytetrahydrobiopterin (R07211, EC 1.14.16.1). Catalysed by phenylalanine-4-hydroxylase: Hn.
4a-Hydroxytetrahydrobiopterin <=> Dihydrobiopterin. 4a-Hydroxytetrahydrobiopterin <=> Dihydrobiopterin + H2O (R04734, EC 4.2.1.96). Catalysed by 4a-hydroxytetrahydrobiopterin dehydratase: Pcd (139105791).
Tetrahydrobiopterin <=> 4a-Hydroxytetrahydrobiopterin. L-Tyrosine + Tetrahydrobiopterin + Oxygen <=> 3,4-Dihydroxy-L-phenylalanine + 4a-Hydroxytetrahydrobiopterin (R07212, EC 1.14.16.2). Catalysed by tyrosine 3-monooxygenase: Ple.
Tetrahydrobiopterin <=> 4a-Hydroxytetrahydrobiopterin. L-Tryptophan + Tetrahydrobiopterin + Oxygen <=> 5-Hydroxy-L-tryptophan + 4a-Hydroxytetrahydrobiopterin (R07213, EC 1.14.16.4). Catalysed by tryptophan 5-monooxygenase: Trhn.
Tetrahydrobiopterin <=> 6-(1'-Hydroxy-2'-oxopropyl)-tetrahydropterin. Tetrahydrobiopterin + NADP+ <=> 6-(1'-Hydroxy-2'-oxopropyl)-tetrahydropterin + NADPH + H+ (R11764, EC 1.1.1.21). Catalysed by aldehyde reductase: 139110737.
6-(1'-Hydroxy-2'-oxopropyl)-tetrahydropterin <=> 6-Pyruvoyltetrahydropterin. 6-(1'-Hydroxy-2'-oxopropyl)-tetrahydropterin + NADP+ <=> 6-Pyruvoyltetrahydropterin + NADPH + H+ (R11763, EC 1.1.1.153). Catalysed by sepiapterin reductase: Sptr.
Tetrahydrobiopterin <=> 7,8-Dihydrobiopterin. Tetrahydrobiopterin + NADP+ <=> 7,8-Dihydrobiopterin + NADPH + H+ (R11765, EC 1.5.1.3). Catalysed by dihydrofolate reductase: Dhfr.
Very-long-chain acyl-CoA <=> Very-long-chain trans-2,3-dehydroacyl-CoA. Very-long-chain acyl-CoA + NADP+ <=> Very-long-chain trans-2,3-dehydroacyl-CoA + NADPH + H+ (R10828, EC 1.3.1.93). Catalysed by very-long-chain enoyl-CoA reductase: 139110021.
Sphinganine <=> Sphinganine 1-phosphate. ATP + Sphinganine <=> ADP + Sphinganine 1-phosphate (R02976, EC 2.7.1.91). Catalysed by sphingosine kinase: Sk2.
Sphinganine 1-phosphate <=> Ethanolamine phosphate. Sphinganine 1-phosphate <=> Ethanolamine phosphate + Hexadecanal (R02464, EC 4.1.2.27). Catalysed by sphinganine-1-phosphate aldolase: Sply.
Ethanolamine phosphate <=> Acetaldehyde. Ethanolamine phosphate + H2O <=> Acetaldehyde + Ammonia + Orthophosphate (R00748, EC 4.2.3.2). Catalysed by ethanolamine-phosphate phospho-lyase: 139107240.

The pathway described above: Metabolic pathways - Cardiocondyla obscurior
KEGG pathway cobs01100
